Lipid Metabolism in an organism or community that the file does not name
Subsystem of SRR9220072.asm1 (Gibbons-Lab/2021_microbiome_course_data), a genome-scale metabolic model of an organism or community that the file does not name. It holds 7 reactions and 3 genes.
The model file names no subsystems; reactions are grouped by the subsystem or pathway that their identifiers have in BiGG, VMH, KEGG or MetaCyc, so a group may be only a fragment of its pathway.

- D-Glucarate [extracellular space] <=> D-Glucarate [cytosol]. Transport by Glut-5 Transporter into Extracellular Space, no gene assigned.
- ATP + (R)-Glycerate => 3-Phospho-D-glycerate + ADP + H+ in the cytosol. Glycerate kinase, encoded by k141_11_232.
- Sn-Glycero-3-phosphocholine + H2O => Choline + Glycerol 3-phosphate + H+ in the extracellular space. Glycerophosphodiester phosphodiesterase (Glycerophosphocholine), encoded by k141_20_149.
- Glycerophosphoglycerol + H2O => Glycerol 3-phosphate + Glycerol + H+ in the extracellular space. Glycerophosphodiester phosphodiesterase (Glycerophosphoethanolamine), encoded by k141_20_149.
- Glycerophosphoserine + H2O => Glycerol 3-phosphate + H+ + L-Serine in the extracellular space. Glycerophosphodiester phosphodiesterase (Glycerophosphoserine), encoded by k141_20_149.
- Glycerophosphoglycerol [extracellular space] + H2O [cytosol] => Glycerol 3-phosphate [cytosol] + Glycerol [cytosol] + H+ [cytosol]. Glycerophosphodiester phosphodiesterase (Glycerophosphoglycerol), encoded by k141_20_149.
- H2O + NAD+ <=> AMP + NMN + 2 H+ in the cytosol. NAD diphosphatase, peroxisomal, encoded by k141_19_540.

Genes: k141_11_232, k141_20_149, k141_19_540